LF_bin_7_pep (JianfengLiu1/Biohydrogen_GEMs_iMeta): Glutamate metabolism
Organism: an organism or community that the file does not name
4 reactions and 2 genes.
The model file names no subsystems; reactions are grouped by the subsystem or pathway that their identifiers have in BiGG, VMH, KEGG or MetaCyc, so a group may be only a fragment of its pathway.

1. Glutamate dehydrogenase  NAD (GLUDxi), EC 1.4.1.2, 1.4.1.3, 1.4.1.4
   L-Glutamate + H2O + NAD+ <=> 2-Oxoglutarate + H+ + NADH + Ammonium  (cytosol)
   Genes: LF_bin_7_GM001028

2. Glutamate dehydrogenase (NADP) (GLUDy), EC 1.4.1.13, 1.4.1.3, 1.4.1.4
   L-Glutamate + H2O + NADP+ <=> 2-Oxoglutarate + H+ + NADPH + Ammonium  (cytosol)
   Genes: LF_bin_7_GM001028

3. Glutamate synthase  NADH2 (GLUSx), EC 1.4.1.14
   2-Oxoglutarate + L-Glutamine + H+ + NADH => 2 L-Glutamate + NAD+  (cytosol)
   Genes: LF_bin_7_GM000672

4. Glutamate synthase (NADPH) (GLUSy), EC 1.4.1.13
   2-Oxoglutarate + L-Glutamine + H+ + NADPH => 2 L-Glutamate + NADP+  (cytosol)
   Genes: LF_bin_7_GM000672

Genes: LF_bin_7_GM001028, LF_bin_7_GM000672